Heme synthesis in Escherichia coli KTE221
Subsystem of AGORA2 Escherichia coli KTE221, a genome-scale metabolic model of Escherichia coli KTE221, version 2.01. It holds 9 reactions and 11 genes.

reaction | equation | compartment | EC | gene rule | PMID
Ferrochelatase, Cytosol | Fe2+ + Protoporphyrin → 2 H+ + Protoheme | cytosol | - | A17G_RS14990 | -
Heme O synthase | Farnesyl diphosphate + H2O + Protoheme → Heme O + Diphosphate | cytosol | 2.5.1.- | A17G_RS15220 | -
glutamate-1-semialdehyde aminotransferase | L-Glutamate 1-semialdehyde ⇌ 5-Amino-4-oxopentanoate | cytosol | 5.4.3.8 | A17G_RS22175 | -
Porphobilinogen Synthase | 2 5-Amino-4-oxopentanoate → 2 H2O + H+ + Porphobilinogen | cytosol | 4.2.1.24 | A17G_RS15485 | -
Hydroxymethylbilane Synthase | H2O + 4 Porphobilinogen → Hydroxymethylbilane + 4 Ammonium | cytosol | 2.5.1.61, 4.3.1.8 | A17G_RS19215 | -
Uroporphyrinogen-Iii Synthase | Hydroxymethylbilane → H2O + Uroporphyrinogen III | cytosol | 4.2.1.75 | (A17G_RS19220 or WP_000026069.1) or (WP_001275861.1 or A17G_RS15660) | -
Uroporphyrinogen Decarboxylase (Uroporphyrinogen Iii) | 4 H+ + Uroporphyrinogen III → 4 CO2 + Coproporphyrinogen III | cytosol | 4.1.1.37 | A17G_RS18265 | -
Coproporphyrinogen Oxidase (O2 Required) | Coproporphyrinogen III + 2 H+ + O2 → 2 CO2 + 2 H2O + Protoporphyrinogen IX | cytosol | 1.3.3.3 | A17G_RS04425 | -
uroporphyrinogen decarboxylase (uroporphyrinogen I) | UroporphyrinogenI + 4 H+ → 4 CO2 + Coproporphyrinogen I | cytosol | 4.1.1.37 | A17G_RS18265 | -

Genes: A17G_RS04425, A17G_RS14990, A17G_RS22175, A17G_RS15220, A17G_RS19215, A17G_RS15485, A17G_RS19220, WP_000026069.1, WP_001275861.1, A17G_RS15660, A17G_RS18265